lane122s000521_bin.1.s (franciscozorrilla/soil_auxo): Lipids
Organism: an organism or community that the file does not name
12 reactions and 18 genes.
The model file names no subsystems; reactions are grouped by the subsystem or pathway that their identifiers have in BiGG, VMH, KEGG or MetaCyc, so a group may be only a fragment of its pathway.

- Acetyl-CoA + Decanoyl CoA <=> 3-Oxododecanoyl-CoA + CoA in the cytosol. Acetyl CoA C acyltransferase  decanoyl CoA (EC 2.3.1.16), encoded by NODE_16_length_99005_cov_113_588681_107.
- Acetyl-CoA + Dodecanoyl CoA n C120CoA <=> 3-Oxotetradecanoyl-CoA + CoA in the cytosol. Acetyl CoA C acyltransferase  dodecanoyl CoA, encoded by NODE_16_length_99005_cov_113_588681_107.
- 2 2-Methylbutanoyl-CoA + O2 => 2 Trans-2-Methylbut-2-enoyl-CoA + 2 H2O in the cytosol. Acyl CoA dehydrogenase  2 methylbutnoyl CoA (EC 1.3.99.2), encoded by NODE_16_length_99005_cov_113_588681_106 or NODE_2_length_626052_cov_98_809841_50 or NODE_2_length_626052_cov_98_809841_610.
- Decanoyl CoA + NAD+ <=> Trans-Dec-2-enoyl-CoA + H+ + NADH in the cytosol. Acyl CoA dehydrogenase  decanoyl CoA (EC 1.3.99.3), encoded by NODE_12_length_155281_cov_115_950729_135 or NODE_12_length_155281_cov_115_950729_136.
- Dodecanoyl CoA n C120CoA + NAD+ <=> H+ + NADH + Trans Dodec 2 enoyl CoA in the cytosol. Acyl CoA dehydrogenase  dodecanoyl CoA, encoded by NODE_12_length_155281_cov_115_950729_135 or NODE_12_length_155281_cov_115_950729_136.
- (S)-3-Hydroxydodecanoyl-CoA <=> H2O + Trans Dodec 2 enoyl CoA in the cytosol. 3 hydroxyacyl CoA dehydratase  3 hydroxydodecanoyl CoA (EC 4.2.1.17, 4.2.1.74), encoded by NODE_2_length_626052_cov_98_809841_54 or NODE_3_length_441770_cov_111_483598_96.
- NAD+ + Palmitoyl-CoA (n-C16:0CoA) <=> H+ + Trans-Hexadec-2-enoyl-CoA + NADH in the cytosol. Acyl-CoA dehydrogenase (hexadecanoyl-CoA), encoded by NODE_12_length_155281_cov_115_950729_135 or NODE_12_length_155281_cov_115_950729_136.
- 2-Methylprop-2-enoyl-CoA + H2O + H+ <=> S 3 Hydroxyisobutyryl CoA C25H38N7O18P3S in the cytosol. Enoyl CoA hydratase  bacterial (EC 4.2.1.17), encoded by NODE_2_length_626052_cov_98_809841_54 or NODE_3_length_441770_cov_111_483598_96.
- Acetoacetyl-CoA + H+ + NADH <=> S 3 Hydroxybutyryl CoA + NAD+ in the cytosol. 3 hydroxyacyl CoA dehydrogenase  acetoacetyl CoA (EC 1.1.1.35), encoded by NODE_12_length_155281_cov_115_950729_137 or NODE_16_length_99005_cov_113_588681_108.
- S 3 Hydroxybutyryl CoA <=> Crotonoyl-CoA + H2O in the cytosol. 3 hydroxyacyl CoA dehydratase  3 hydroxybutanoyl CoA (EC 4.2.1.150, 4.2.1.17, 4.2.1.55), encoded by NODE_2_length_626052_cov_98_809841_54 or NODE_3_length_441770_cov_111_483598_96.
- 3-Hydroxy-2-methylpropanoate + NAD+ => H+ + S Methylmalonate semialdehyde + NADH in the cytosol. 3 hydroxyacyl CoA dehydrogenase, encoded by NODE_16_length_99005_cov_113_588681_108.
- Acetyl-CoA + 17 H+ + 6 Malonyl CoA + 12 NADPH => 6 CO2 + 7 CoA + 5 H2O + 12 NADP+ + Tetradecanoate (n-C14:0) in the cytosol. B-ketoacyl synthetase (n-C14:0) (EC 2.3.1.41), encoded by (NODE_12_length_155281_cov_115_950729_70 and NODE_1_length_1184269_cov_106_342662_295 and NODE_1_length_1184269_cov_106_342662_875 and NODE_9_length_232466_cov_105_359729_166 and NODE_9_length_232466_cov_105_359729_167) or (NODE_1_length_1184269_cov_106_342662_294 and NODE_1_length_1184269_cov_106_342662_295 and NODE_1_length_1184269_cov_106_342662_337 and NODE_2_length_626052_cov_98_809841_411 and NODE_9_length_232466_cov_105_359729_166 and NODE_9_length_232466_cov_105_359729_167).